EMBL GEMs Clostridium pasteurianum GL11: Pyruvate metabolism
Organism: Clostridium pasteurianum GL11
9 reactions and 11 genes.
The model file names no subsystems; reactions are grouped by the subsystem or pathway that their identifiers have in BiGG, VMH, KEGG or MetaCyc, so a group may be only a fragment of its pathway.

1. Acetate kinase, EC 2.7.2.15
   Acetate + ATP <-> Acetyl phosphate + ADP  (cytosol)
   Genes: WP_066019541.1

2. Phosphotransacetylase, EC 2.3.1.8
   Acetyl-CoA + Phosphate <-> Acetyl phosphate + CoA  (cytosol)
   Genes: WP_066019542.1 or WP_066021805.1

3. Alcohol dehydrogenase (ethanol), EC 1.1.1.71
   Ethanol + NAD+ <-> Acetaldehyde + H+ + NADH  (cytosol)
   Genes: WP_066019582.1 or WP_066019972.1

4. Acetaldehyde dehydrogenase (acetylating), EC 1.2.1.10
   Acetaldehyde + CoA + NAD+ <-> Acetyl-CoA + H+ + NADH  (cytosol)
   Genes: WP_066019972.1

5. Aldose reductase (acetol)
   Acetol + H+ + NADPH -> (S)-Propane-1,2-diol + NADP+  (cytosol)

6. Lactate racemase, EC 5.1.2.1
   L-Lactate <-> D-Lactate  (cytosol)
   Genes: WP_066021708.1

7. D-lactate dehydrogenase, EC 1.1.1.28
   D-Lactate + NAD+ <-> H+ + NADH + Pyruvate  (cytosol)
   Genes: WP_066019689.1

8. Pyruvate formate lyase, EC 2.3.1.54
   CoA + Pyruvate -> Acetyl-CoA + Formate  (cytosol)
   Genes: WP_066023158.1 or (WP_066023157.1 and WP_066023158.1)

9. Sodium transport out via ABC system, EC 3.6.3.15, 3.6.3.7
   ATP [cytosol] + H2O [cytosol] + Sodium [cytosol] -> ADP [cytosol] + H+ [cytosol] + Phosphate [cytosol] + Sodium [extracellular space]
   Genes: WP_066021444.1 and WP_066021445.1